One subsystem of Model Exported from COBRA Toolbox (emilpaulitz/PCM), a genome-scale metabolic model of an organism or community that the file does not name: 40 reactions and 60 genes.

1. 1-(5'-phosphoribosyl)-5-amino-4-(N-succinocarboxamide)-imidazole AMP-lyase, EC 4.3.2.2
   (2S)-2-[5-amino-1-(5-O-phosphonato-beta-D-ribosyl)imidazole-4-carboxamido]succinate => Fumarate + 5-amino-1-(5-phospho-D-ribosyl)imidazole-4-carboxamide  (chloroplast)

2. ATP:dAMP phosphotransferase, EC 2.7.4.3
   Adenosine 5-triphosphate + dAMP <=> Adenosine 5-diphosphate + dADP  (chloroplast)
   Genes: LOC117925405 or LOC117928061

3. ATP:AMP phosphotransferase, EC 2.7.4.3
   Adenosine 5-triphosphate + Adenosine 5-monophosphate <=> 2 Adenosine 5-diphosphate  (chloroplast)
   Genes: LOC117925405 or LOC117928061

4. ATP:nucleoside-diphosphate phosphotransferase, EC 2.7.4.6
   Adenosine 5-triphosphate + H+, proton + NDP <=> Adenosine 5-diphosphate + Nucleoside triphosphate  (chloroplast)
   Genes: LOC117903978 or lcl_NC_048447.1_prot_XP_034672398.1_153

5. ATP:IDP phosphotransferase, EC 2.7.4.6
   Adenosine 5-triphosphate + H+, proton + IDP <=> Adenosine 5-diphosphate + ITP  (chloroplast)
   Genes: LOC117903978 or lcl_NC_048447.1_prot_XP_034672398.1_153

6. ATP:dIDP phosphotransferase, EC 2.7.4.6
   Adenosine 5-triphosphate + H+, proton + dIDP <=> Adenosine 5-diphosphate + dITP  (chloroplast)
   Genes: LOC117903978 or lcl_NC_048447.1_prot_XP_034672398.1_153

7. ATP:GMP phosphotransferase, EC 2.7.4.8
   Adenosine 5-triphosphate + GMP <=> Adenosine 5-diphosphate + Guanosine diphosphate + 2 H+, proton  (chloroplast)
   Note: Imported from aragem model, gpr from Uniprot

8. 1-(5-phospho-D-ribosyl)-5-amino-4-imidazolecarboxylate carboxy-lyase, EC 4.1.1.21
   H+, proton + 5-amino-1-(5-phosphonato-D-ribosyl)imidazolium-4-carboxylate <=> CO2, carbon dioxide + 5-Aminoimidazole ribonucleotide  (chloroplast)
   Genes: LOC117931118 or lcl_NC_048444.1_prot_XP_034707885.1_1614 or lcl_NC_048444.1_prot_XP_034707887.1_1615

9. ATP:adenylylsulfate 3'-phosphotransferase, EC 2.7.1.25
   Adenosine 5-triphosphate + 3 H+, proton + Adenosine 5-phosphosulfate => Adenosine 5-diphosphate + 3'-Phosphoadenylyl sulfate  (chloroplast)
   Genes: LOC117919431
   Note: Imported from aragem model, gpr from Uniprot

10. ATP:dGDP phosphotransferase, EC 2.7.4.6
   Adenosine 5-triphosphate + H+, proton + dGDP => Adenosine 5-diphosphate + dGTP  (chloroplast)
   Genes: LOC117903978 or lcl_NC_048447.1_prot_XP_034672398.1_153

11. D-Ribose 1,5-phosphomutase, EC 5.4.2.2
   alpha-D-Ribose 1-phosphate <=> 2 H+, proton + D-Ribose 5-phosphate  (chloroplast)
   Genes: LOC117933642 or lcl_NC_048446.1_prot_XP_034711006.1_745

12. IMP:NAD+ oxidoreductase, EC 1.1.1.205
   H2O, water + NAD+ + H+, proton + Inosine 5-Monophosphate <=> NADH + Xanthosine 5'-phosphate  (chloroplast)
   Note: Evidence and GPR from Uniprot or BRENDA

13. xanthosine-5'-phosphate:L-glutamine amido-ligase (AMP-forming), EC 6.3.5.2
   H2O, water + Adenosine 5-triphosphate + Glutamine + Xanthosine 5'-phosphate => Diphosphate, Pyrophosphate + Adenosine 5-monophosphate + Glutamate + 2 H+, proton + GMP  (chloroplast)
   Genes: lcl_NC_048434.1_prot_XP_034683411.1_1957 or lcl_NC_048434.1_prot_XP_034683412.1_1956
   Note: Evidence and GPR from Uniprot or BRENDA

14. AMP:diphosphate phospho-D-ribosyltransferase, EC 2.4.2.7
   Diphosphate, Pyrophosphate + Adenosine 5-monophosphate <=> 5-Phosphoribosyl 1-pyrophosphate + Adenine  (chloroplast)
   Genes: LOC117927008

15. adenosine:phosphate alpha-D-ribosyltransferase, EC 2.4.2.1
   Orthophosphate + 2 H+, proton + Adenosine <=> Adenine + alpha-D-Ribose 1-phosphate  (chloroplast)
   Genes: Potri.001G272700 or Potri.015G038800 or Potri.006G095000 or Potri.005G239900 or Potri.003G126800 or Potri.012G047600 or Potri.001G464400 or Potri.002G167800 or Potri.016G107300 or Potri.009G040200 or Potri.001G104600 or Potri.003G125400 or Potri.016G109300 or Potri.001G272800 or Potri.001G106100 or Potri.011G162500 or Potri.016G033200 or Potri.001G246900 or Potri.009G067200 or Potri.014G094900 or Potri.002G021800 or Potri.009G067100 or Potri.006G035400
   Note: Evidence and GPR from Uniprot or BRENDA

16. 5-phosphoribosylamine:diphosphate phospho-alpha-D-ribosyltransferase (glutamate-amidating), EC 2.4.2.14
   Diphosphate, Pyrophosphate + Glutamate + 5-phospho-beta-D-ribosylaminium <=> H2O, water + Glutamine + 5-Phosphoribosyl 1-pyrophosphate  (chloroplast)
   Genes: LOC117910890

17. IMP 1,2-hydrolase (decyclizing), EC 3.5.4.10
   H2O, water + Inosine 5-Monophosphate <=> 5-Formamidoimidazole-4-carboxamide ribotide  (chloroplast)
   Genes: LOC117912695 or lcl_NC_048431.1_prot_XP_034683271.1_230 or lcl_NC_048431.1_prot_XP_034683278.1_229

18. ATP pyrophosphohydrolase
   H2O, water + Adenosine 5-triphosphate => Diphosphate, Pyrophosphate + Adenosine 5-monophosphate + H+, proton  (chloroplast)

19. adenosine 5'-monophosphate phosphohydrolase, EC 3.1.3.5
   H2O, water + Adenosine 5-monophosphate => Orthophosphate + Adenosine  (chloroplast)
   Genes: lcl_NC_048435.1_prot_XP_034685985.1_312 or lcl_NC_048435.1_prot_XP_034685986.1_311
   Note: Evidence and GPR from Uniprot or BRENDA

20. ATP:adenosine 5'-phosphotransferase, EC 2.7.1.20
   Adenosine 5-triphosphate + Adenosine => Adenosine 5-diphosphate + Adenosine 5-monophosphate + H+, proton  (chloroplast)
   Genes: lcl_NC_048444.1_prot_XP_034707209.1_1340
   Note: Evidence and GPR from Uniprot or BRENDA

21. AMP aminohydrolase, EC 3.5.4.17, 3.5.4.6
   H2O, water + Adenosine 5-monophosphate + H+, proton => Ammonia + Inosine 5-Monophosphate  (chloroplast)
   Genes: Potri.006G102000 or Potri.016G119300 or Potri.010G034800
   Note: Evidence and GPR from Uniprot or BRENDA

22. IMP_L-Aspartate ligase, EC 6.3.4.4
   Guanosine triphosphate + Aspartate + Inosine 5-Monophosphate => Orthophosphate + Guanosine diphosphate + 2 H+, proton + adenylo-succinate  (chloroplast)
   Genes: LOC117920759 or lcl_NC_048438.1_prot_XP_034694262.1_2213

23. adenosine aminohydrolase, EC 3.5.4.4
   H2O, water + H+, proton + Adenosine => Ammonia + Inosine  (chloroplast)
   Genes: Potri.011G000100
   Note: Evidence and GPR from Uniprot or BRENDA

24. inosine:phosphate alpha-D-ribosyltransferase, EC 2.4.2.1
   Orthophosphate + 2 H+, proton + Inosine => alpha-D-Ribose 1-phosphate + Hypoxanthine  (chloroplast)
   Genes: Potri.001G272700 or Potri.015G038800 or Potri.006G095000 or Potri.005G239900 or Potri.003G126800 or Potri.012G047600 or Potri.001G464400 or Potri.002G167800 or Potri.016G107300 or Potri.009G040200 or Potri.001G104600 or Potri.003G125400 or Potri.016G109300 or Potri.001G272800 or Potri.001G106100 or Potri.011G162500 or Potri.016G033200 or Potri.001G246900 or Potri.009G067200 or Potri.014G094900 or Potri.002G021800 or Potri.009G067100 or Potri.006G035400
   Note: Evidence and GPR from Uniprot or BRENDA

25. inosine ribohydrolase, EC 3.2.2.1, 3.2.2.2
   H2O, water + Inosine => D-Ribose + Hypoxanthine  (chloroplast)
   Genes: Potri.007G144600 or Potri.013G028500 or Potri.010G027000 or Potri.008G197400 or Potri.008G197500
   Note: Evidence and GPR from Uniprot or BRENDA

26. (S)-ureidoglycolate amidohydrolase (decarboxylating), EC 3.5.1.116
   H2O, water + 2 H+, proton + (S)-Ureidoglycolate => CO2, carbon dioxide + 2 Ammonia + Glyoxylate  (chloroplast)
   Genes: Potri.010G076100
   Note: Evidence and GPR from Uniprot or BRENDA

27. guanosine:phosphate alpha-D-ribosyltransferase, EC 2.4.2.1, 2.4.2.15
   Orthophosphate + 2 H+, proton + Guanosine => alpha-D-Ribose 1-phosphate + Guanine  (chloroplast)
   Genes: Potri.001G272700 or Potri.015G038800 or Potri.006G095000 or Potri.005G239900 or Potri.003G126800 or Potri.012G047600 or Potri.001G464400 or Potri.002G167800 or Potri.016G107300 or Potri.009G040200 or Potri.001G104600 or Potri.003G125400 or Potri.016G109300 or Potri.001G272800 or Potri.001G106100 or Potri.011G162500 or Potri.016G033200 or Potri.001G246900 or Potri.009G067200 or Potri.014G094900 or Potri.002G021800 or Potri.009G067100 or Potri.006G035400
   Note: Evidence and GPR from Uniprot or BRENDA

28. allantoate amidinohydrolase (decarboxylating), EC 3.5.3.9
   H2O, water + H+, proton + Allantoate => CO2, carbon dioxide + Ammonia + (S)-Ureidoglycine  (chloroplast)
   Genes: Potri.001G160100
   Note: Evidence and GPR from Uniprot or BRENDA

29. ureidoglycine aminohydrolase;, EC 3.5.3.26
   H2O, water + H+, proton + (S)-Ureidoglycine => Ammonia + (S)-Ureidoglycolate  (chloroplast)
   Genes: Potri.001G150800 or Potri.003G083600
   Note: Evidence and GPR from Uniprot or BRENDA

30. ATP:guanosine 5'-phosphotransferase, EC 2.7.1.73
   Adenosine 5-triphosphate + H+, proton + Guanosine => Adenosine 5-diphosphate + GMP  (chloroplast)
   Note: Evidence and GPR from Uniprot or BRENDA

31. guanosine 5'-monophosphate phosphohydrolase, EC 3.1.3.5
   H2O, water + GMP => Orthophosphate + 2 H+, proton + Guanosine  (chloroplast)
   Genes: lcl_NC_048435.1_prot_XP_034685985.1_312 or lcl_NC_048435.1_prot_XP_034685986.1_311
   Note: Evidence and GPR from Uniprot or BRENDA

32. N6-(1,2-dicarboxyethyl)AMP AMP-lyase (fumarate-forming), EC 4.3.2.2
   adenylo-succinate => Adenosine 5-monophosphate + Fumarate  (chloroplast)

33. ATP:GDP phosphotransferase, EC 2.7.4.6
   Adenosine 5-triphosphate + Guanosine diphosphate => Adenosine 5-diphosphate + Guanosine triphosphate  (chloroplast)
   Genes: LOC117903978 or lcl_NC_048447.1_prot_XP_034672398.1_153

34. inosine 5'-monophosphate phosphohydrolase, EC 3.1.3.5, 3.1.3.99
   H2O, water + Inosine 5-Monophosphate => Orthophosphate + Inosine  (chloroplast)
   Genes: lcl_NC_048435.1_prot_XP_034685985.1_312 or lcl_NC_048435.1_prot_XP_034685986.1_311
   Note: Evidence and GPR from Uniprot or BRENDA

35. xanthosine 5'-phosphate phosphohydrolase, EC 3.1.3.5
   H2O, water + Xanthosine 5'-phosphate => Orthophosphate + 2 H+, proton + Xanthosine  (chloroplast)
   Genes: lcl_NC_048435.1_prot_XP_034685985.1_312 or lcl_NC_048435.1_prot_XP_034685986.1_311
   Note: Evidence and GPR from Uniprot or BRENDA

36. (S)-allantoin amidohydrolase, EC 3.5.2.5
   H2O, water + (S)-Allantoin => Allantoate  (chloroplast)
   Genes: Potri.004G041800 or Potri.011G051100
   Note: Evidence and GPR from Uniprot or BRENDA

37. allantoate amidinohydrolase, EC 3.5.3.4
   H2O, water + Allantoate => Urea + (S)-Ureidoglycolate  (chloroplast)
   Note: Evidence and GPR from Uniprot or BRENDA

38. xanthosine-5'-phosphate:ammonia ligase (AMP-forming), EC 6.3.5.2
   Adenosine 5-triphosphate + Ammonia + Xanthosine 5'-phosphate => Diphosphate, Pyrophosphate + Adenosine 5-monophosphate + 2 H+, proton + GMP  (chloroplast)
   Note: Evidence and GPR from Uniprot or BRENDA

39. ATP:dADP phosphotransferase, EC 2.7.4.6
   Adenosine 5-triphosphate + dADP => Adenosine 5-diphosphate + dATP  (chloroplast)
   Genes: LOC117903978 or lcl_NC_048447.1_prot_XP_034672398.1_153

40. formate:N1-(5-phospho-beta-D-ribosyl)glycinamide ligase (ADP-forming), EC 6.3.1.21
   Adenosine 5-triphosphate + Formate + 5-phosphoribosylglycineamide => Adenosine 5-diphosphate + Orthophosphate + H+, proton + 5-phosphoribosyl-formylglycinamide  (chloroplast)
   Note: Evidence and GPR from Uniprot or BRENDA

Genes: LOC117925405, LOC117928061, LOC117903978, lcl_NC_048447.1_prot_XP_034672398.1_153, LOC117910890, LOC117912695, lcl_NC_048431.1_prot_XP_034683271.1_230, lcl_NC_048431.1_prot_XP_034683278.1_229, LOC117931118, lcl_NC_048444.1_prot_XP_034707885.1_1614, lcl_NC_048444.1_prot_XP_034707887.1_1615, LOC117920759, lcl_NC_048438.1_prot_XP_034694262.1_2213, LOC117927008, LOC117919431, LOC117933642, lcl_NC_048446.1_prot_XP_034711006.1_745, lcl_NC_048435.1_prot_XP_034685985.1_312, lcl_NC_048435.1_prot_XP_034685986.1_311, lcl_NC_048444.1_prot_XP_034707209.1_1340, lcl_NC_048434.1_prot_XP_034683411.1_1957, lcl_NC_048434.1_prot_XP_034683412.1_1956, Potri.011G000100, Potri.010G076100, Potri.004G041800, Potri.011G051100, Potri.001G272700, Potri.015G038800, Potri.006G095000, Potri.005G239900, Potri.003G126800, Potri.012G047600, Potri.001G464400, Potri.002G167800, Potri.016G107300, Potri.009G040200, Potri.001G104600, Potri.003G125400, Potri.016G109300, Potri.001G272800, Potri.001G106100, Potri.011G162500, Potri.016G033200, Potri.001G246900, Potri.009G067200, Potri.014G094900, Potri.002G021800, Potri.009G067100, Potri.006G035400, Potri.001G160100, Potri.006G102000, Potri.016G119300, Potri.010G034800, Potri.001G150800, Potri.003G083600, Potri.007G144600, Potri.013G028500, Potri.010G027000, Potri.008G197400, Potri.008G197500

Subsystem: Purine metabolism